One subsystem of EMBL GEMs Anaerococcus tetradius ATCC 35098, a genome-scale metabolic model of Anaerococcus tetradius ATCC 35098: 3 reactions and 1 gene.
The model file names no subsystems; reactions are grouped by the subsystem or pathway that their identifiers have in BiGG, VMH, KEGG or MetaCyc, so a group may be only a fragment of its pathway.

- ATP + Butyrate (n-C4:0) => ADP + Butanoyl phosphate in the cytosol. Butyrate kinase (EC 2.7.2.7), no gene assigned.
- Butanoyl-CoA + Phosphate <=> CoA + Butanoyl phosphate in the cytosol. Phosphate butyryltransferase (EC 2.3.1.19), encoded by WP_004836577.1.
- CO2 + H2O <=> H+ + Bicarbonate in the cytosol. HCO3 equilibration reaction (EC 4.2.1.1), spontaneous (no gene).

Subsystem: Butanoate metabolism